Pyrimidine metabolism in Pseudomonas fluorescens (strain Pf0-1)
Subsystem of Path2Models BMID000000141144, a genome-scale metabolic model of Pseudomonas fluorescens (strain Pf0-1). It holds 70 reactions and 74 genes.
The model assigns no subsystems; reactions are grouped by the KEGG pathway of their KEGG reaction, so a group may be only a fragment of its pathway. Arrows are two-way because the pipeline did not curate directions.

- UDP + ADP ⇌ ATP + UMP(2-) in the intracellular. ATP:UMP phosphotransferase (EC 2.7.4.14, 2.7.4.22, 2.7.4.25, 2.7.4.4), encoded by Pfl01_1103 or Pfl01_4073 or MetaCyc_GJBD_1122_MONOMER or MetaCyc_GJBD_4127_MONOMER.
- uracil + 5-phosphoribosyl diphosphate ⇌ diphosphate(3-) + UMP(2-) in the intracellular. UMP:diphosphate phospho-alpha-D-ribosyltransferase (EC 2.4.2.9), encoded by Pfl01_4728 or Pfl01_5313 or MetaCyc_GJBD_4796_MONOMER or MetaCyc_GJBD_5402_MONOMER.
- orotate + 5-phosphoribosyl diphosphate ⇌ diphosphate(3-) + orotidine 5'-phosphate(3-) in the intracellular. Orotidine-5'-phosphate:diphosphate phospho-alpha-D-ribosyl-transferase (EC 2.4.2.10), encoded by Pfl01_5544 or MetaCyc_GJBD_5632_MONOMER.
- H(+) + orotidine 5'-phosphate(3-) ⇌ CO(2) + UMP(2-) in the intracellular. orotidine-5'-phosphate carboxy-lyase (UMP-forming) (EC 4.1.1.23), encoded by Pfl01_4196 or MetaCyc_GJBD_4256_MONOMER.
- 2 H(+) + H2O + N-carbamoyl-beta-alaninate ⇌ CO(2) + beta-alanine zwitterion + NH4(+) in the intracellular. N-Carbamoyl-beta-alanine amidohydrolase (EC 3.5.1.6), encoded by MetaCyc_GJBD_2416_MONOMER.
- H(+) + H2O + CTP(3-) ⇌ UTP (3-) + NH4(+) in the intracellular. CTP aminohydrolase (EC 3.5.4.13), encoded by Pfl01_1202.
- 2 H(+) + CTP(3-) + ADP + phosphate ⇌ UTP (3-) + NH4(+) + ATP in the intracellular. UTP:ammonia ligase (ADP-forming) (EC 6.3.4.2), encoded by Pfl01_1119.
- H(+) + H2O + cytosine ⇌ NH4(+) + uracil in the intracellular. Cytosine aminohydrolase (EC 3.5.4.1), encoded by Pfl01_3146 or Pfl01_3779 or MetaCyc_GJBD_3194_MONOMER.
- H(+) + H2O + dCTP(3-) ⇌ NH4(+) + dUTP(3-) in the intracellular. dCTP aminohydrolase (EC 3.5.4.13, 3.5.4.14), encoded by Pfl01_1202 or MetaCyc_GJBD_1223_MONOMER.
- H2O + dUTP(3-) ⇌ H(+) + diphosphate(3-) + dUMP in the intracellular. dUTP nucleotidohydrolase (EC 3.6.1.19, 3.6.1.23), encoded by Pfl01_5541 or Pfl01_5326 or MetaCyc_GJBD_5629_MONOMER.
- dUDP + ADP ⇌ dUMP + ATP in the intracellular. ATP:dUMP phosphotransferase (EC 2.7.4.14, 2.7.4.22, 2.7.4.25, 2.7.4.4, 2.7.4.9, 2.7.4.-), encoded by Pfl01_4152.
- (6R)-5,10-methylenetetrahydrofolate + dUMP ⇌ dTMP + dihydrofolate(2-) in the intracellular. 5,10-Methylenetetrahydrofolate:dUMP C-methyltransferase (EC 2.1.1.45), encoded by Pfl01_5373 or MetaCyc_GJBD_5462_MONOMER.
- dTDP + ADP ⇌ dTMP + ATP in the intracellular. ATP:dTMP phosphotransferase (EC 2.7.4.12, 2.7.4.9), encoded by Pfl01_4152 or MetaCyc_GJBD_4206_MONOMER.
- H2O + dTMP ⇌ thymidine + phosphate in the intracellular. Thymidylate 5'-phosphohydrolase (EC 3.1.3.35, 3.1.3.5), encoded by Pfl01_1129 or Pfl01_4005.
- H(+) + dTMP + ADP ⇌ ATP + thymidine in the intracellular. ATP:thymidine 5'-phosphotransferase (EC 2.7.1.21), no gene assigned.
- thymidine + phosphate ⇌ thymine + 2-deoxy-alpha-D-ribose 1-phosphate(2-) in the intracellular. thymidine:phosphate deoxy-alpha-D-ribosyltransferase (EC 2.4.2.2, 2.4.2.4), no gene assigned.
- H(+) + H2O + 5-methylcytosine ⇌ NH4(+) + thymine in the intracellular. 5-Methylcytosine aminohydrolase (EC 3.5.4.1), encoded by Pfl01_3146 or Pfl01_3779.
- H(+) + H2O + cytidine ⇌ NH4(+) + uridine in the intracellular. Cytidine aminohydrolase (EC 3.5.4.5), no gene assigned.
- H(+) + H2O + (Z)-3-aminoacrylate ⇌ NH4(+) + 3-oxopropanoate in the intracellular. R09983 (EC 3.5.1.-), no gene assigned.
- H(+) + 3-oxopropanoate + NADPH ⇌ NADP(+) + 3-hydroxypropanoate in the intracellular. 3-hydroxypropionate:NADP+ oxidoreductase (EC 1.1.1.-, 1.1.1.298), encoded by MetaCyc_GJBD_567_MONOMER.
- H(+) + uracil + NADPH ⇌ NADP(+) + 5,6-dihydrouracil in the intracellular. 5,6-Dihydrouracil:NADP+ oxidoreductase (EC 1.3.1.1, 1.3.1.2), encoded by Pfl01_3443 or MetaCyc_GJBD_3491_MONOMER.
- H2O + 5,6-dihydrouracil ⇌ H(+) + N-carbamoyl-beta-alaninate in the intracellular. 5,6-Dihydrouracil amidohydrolase (EC 3.5.2.2), encoded by Pfl01_3441 or MetaCyc_GJBD_3489_MONOMER.
- H(+) + NADH(2-) + uracil ⇌ 5,6-dihydrouracil + NAD(+) in the intracellular. 5,6-Dihydrouracil:NAD+ oxidoreductase (EC 1.3.1.1), encoded by Pfl01_3443 or MetaCyc_GJBD_3491_MONOMER.
- H(+) + NADH(2-) + orotate ⇌ (S)-dihydroorotate + NAD(+) in the intracellular. (S)-dihydroorotate:NAD+ oxidoreductase (EC 1.3.1.14, 1.3.3.2, 1.3.99.11), encoded by Pfl01_1786 or MetaCyc_GJBD_1814_MONOMER.
- H2O + (S)-dihydroorotate ⇌ H(+) + N-carbamoyl-L-aspartate(2-) in the intracellular. (S)-dihydroorotate amidohydrolase (EC 3.5.2.3), encoded by Pfl01_4519 or Pfl01_5315 or Pfl01_5663 or MetaCyc_GJBD_4585_MONOMER or MetaCyc_GJBD_5404_MONOMER or MetaCyc_GJBD_5750_MONOMER.
- H(+) + N-carbamoyl-L-aspartate(2-) + phosphate ⇌ carbamoyl phosphate(2-) + L-aspartate(1-) in the intracellular. carbamoyl-phosphate:L-aspartate carbamoyltransferase (EC 2.1.3.2), encoded by Pfl01_5314 or MetaCyc_GJBD_5403_MONOMER.
- H2O + 2 ATP + L-glutamine zwitterion + bicarbonate ⇌ 2 H(+) + carbamoyl phosphate(2-) + 2 ADP + L-glutamate + phosphate in the intracellular. hydrogen-carbonate:L-glutamine amido-ligase (ADP-forming, carbamate-phosphorylating) (EC 6.3.5.5), encoded by Pfl01_0766 or Pfl01_0767 or MetaCyc_GJBD_4004_MONOMER or MetaCyc_GJBD_781_MONOMER or MetaCyc_GJBD_782_MONOMER.
- 2 H(+) + CTP(3-) + ADP + L-glutamate + phosphate ⇌ UTP (3-) + H2O + ATP + L-glutamine zwitterion in the intracellular. UTP:L-glutamine amido-ligase (ADP-forming) (EC 6.3.4.2), encoded by Pfl01_1119 or MetaCyc_GJBD_1138_MONOMER.
- diphosphate(3-) + A 3'-phosphopolynucleotide ⇌ UTP (3-) + A 3'-phosphopolynucleotide in the intracellular. UTP:RNA uridylyltransferase (EC 2.7.7.48, 2.7.7.52, 2.7.7.6), encoded by Pfl01_5055 or Pfl01_5085 or Pfl01_5086 or Pfl01_5550.
- UDP + A 3'-phosphopolynucleotide ⇌ A 3'-phosphopolynucleotide + phosphate in the intracellular. polyribonucleotide:phosphate uridylyltransferase (EC 2.7.7.8), encoded by Pfl01_0783.
- A 3'-phosphopolynucleotide + CTP(3-) ⇌ diphosphate(3-) + A 3'-phosphopolynucleotide in the intracellular. CTP:RNA cytidylyltransferase (DNA-directed) (EC 2.7.7.48, 2.7.7.6), encoded by Pfl01_5055 or Pfl01_5085 or Pfl01_5086 or Pfl01_5550.
- CDP + A 3'-phosphopolynucleotide ⇌ A 3'-phosphopolynucleotide + phosphate in the intracellular. polyribonucleotide:phosphate cytidylyltransferase (EC 2.7.7.8), encoded by Pfl01_0783.
- diphosphate(3-) + DNA ⇌ dCTP(3-) + DNA in the intracellular. Deoxycytidine triphosphate:DNA deoxynucleotidyltransferase (DNA-directed) (EC 2.7.7.7), encoded by Pfl01_0002 or Pfl01_0056 or Pfl01_0988 or Pfl01_1116 or Pfl01_1805 or Pfl01_2187 or Pfl01_4151 or Pfl01_4924 or Pfl01_4959 or Pfl01_5186.
- H(+) + ATP + dCDP ⇌ dCTP(3-) + ADP in the intracellular. ATP:dCDP phosphotransferase (EC 2.7.4.6), encoded by Pfl01_4605 or MetaCyc_GJBD_4671_MONOMER.
- diphosphate(3-) + DNA ⇌ dTTP(3-) + DNA in the intracellular. deoxythymidine triphosphate:DNA deoxynucleotidyltransferase (DNA-directed) (EC 2.7.7.7), encoded by Pfl01_0002 or Pfl01_0056 or Pfl01_0988 or Pfl01_1116 or Pfl01_1805 or Pfl01_2187 or Pfl01_4151 or Pfl01_4924 or Pfl01_4959 or Pfl01_5186.
- H(+) + dTDP + ATP ⇌ dTTP(3-) + ADP in the intracellular. ATP:dTDP phosphotransferase (EC 2.7.4.6), encoded by Pfl01_4605 or MetaCyc_GJBD_4671_MONOMER.
- H(+) + diphosphate(3-) + UMP(2-) ⇌ UTP (3-) + H2O in the intracellular. Uridine triphosphate pyrophosphohydrolase (EC 3.1.3.31, 3.1.4.1, 3.6.1.19, 3.6.1.23, 3.6.1.8, 3.6.1.9), encoded by Pfl01_4216 or Pfl01_5326.
- H(+) + UDP + ATP ⇌ UTP (3-) + ADP in the intracellular. ATP:UDP phosphotransferase (EC 2.7.4.6), encoded by Pfl01_4605 or MetaCyc_GJBD_4671_MONOMER.
- H(+) + H(+) + UDP + phosphate ⇌ UTP (3-) + H2O in the intracellular. UTP phosphohydrolase (EC 3.1.3.31, 3.1.3.8, 3.6.1.15, 3.6.1.28, 3.6.1.3, 3.6.1.39, 3.6.1.5, 3.6.1.6, 3.6.1.9, 3.6.3.44, 3.6.4.1, 3.6.4.12, 3.6.4.13, 3.6.4.2, 3.6.4.8, 3.6.4.9), no gene assigned.
- H2O + CTP(3-) ⇌ H(+) + diphosphate(3-) + CMP in the intracellular. CTP diphosphohydrolase (diphosphate-forming) (EC 3.6.1.-, 3.6.1.19, 3.6.1.8), encoded by Pfl01_4216.
- orotate + succinate(2-) ⇌ (S)-dihydroorotate + fumarate(2-) in the intracellular. (S)-dihydroorotate:fumarate oxidoreductase (EC 1.3.98.1), encoded by Pfl01_1786 or MetaCyc_GJBD_1814_MONOMER.
- orotate + a quinol ⇌ a quinone + (S)-dihydroorotate in the intracellular. (S)-dihydroorotate:quinone oxidoreductase (EC 1.3.5.2), encoded by Pfl01_1786.
- H(+) + NADH(2-) + thymine ⇌ 5,6-dihydrothymine + NAD(+) in the intracellular. 5,6-Dihydrothymine:NAD+ oxidoreductase (EC 1.3.1.1), encoded by Pfl01_3443 or MetaCyc_GJBD_3491_MONOMER.
- H(+) + thymine + NADPH ⇌ NADP(+) + 5,6-dihydrothymine in the intracellular. 5,6-Dihydrothymine:NADP+ oxidoreductase (EC 1.3.1.2), encoded by Pfl01_3443 or MetaCyc_GJBD_3491_MONOMER.
- H2O + 5,6-dihydrothymine ⇌ H(+) + 3-ureido-isobutyrate in the intracellular. 5,6-Dihydrothymine amidohydrolase (EC 3.5.2.2), encoded by Pfl01_3441 or MetaCyc_GJBD_3489_MONOMER.
- H(+) + thioredoxin disulfide + NADPH ⇌ thioredoxin + NADP(+) in the intracellular. NADPH:oxidized-thioredoxin oxidoreductase (EC 1.6.4.5, 1.8.1.9), encoded by Pfl01_0887.
- thioredoxin + UDP ⇌ thioredoxin disulfide + H2O + dUDP in the intracellular. 2'-Deoxyuridine 5'-diphosphate:oxidized-thioredoxin 2'-oxidoreductase (EC 1.17.4.1), encoded by Pfl01_4246 or Pfl01_4295 or MetaCyc_GJBD_4306_MONOMER or MetaCyc_GJBD_4360_MONOMER.
- H(+) + ATP + dUDP ⇌ dUTP(3-) + ADP in the intracellular. ATP:dUDP phosphotransferase (EC 2.7.4.6), encoded by Pfl01_4605.
- thioredoxin + CDP ⇌ thioredoxin disulfide + H2O + dCDP in the intracellular. 2'-Deoxycytidine diphosphate:oxidized-thioredoxin 2'-oxidoreductase (EC 1.17.4.1), encoded by Pfl01_4246 or Pfl01_4295.
- dCDP + ADP ⇌ dCMP(2-) + ATP in the intracellular. ATP:dCMP phosphotransferase (EC 2.7.4.14, 2.7.4.25, 2.7.4.-), encoded by Pfl01_4073 or MetaCyc_GJBD_4127_MONOMER.
- H2O + dCMP(2-) ⇌ 2'-deoxycytidine + phosphate in the intracellular. 2'-Deoxycytidine 5'-monophosphate phosphohydrolase (EC 3.1.3.-, 3.1.3.5), encoded by Pfl01_1129 or Pfl01_4005.
- H2O + dCDP ⇌ H(+) + dCMP(2-) + phosphate in the intracellular. dCDP nucleotidohydrolase (EC 3.6.1.12, 3.6.1.15, 3.6.1.19, 3.6.1.6, 3.6.1.9), encoded by Pfl01_4073.
- H2O + (Z)-3-ureidoacrylate + NAD(+) ⇌ NADH(2-) + (Z)-3-ureidoacrylate peracid in the intracellular. R09981, no gene assigned.
- H(+) + (Z)-3-ureidoacrylate peracid + flavin mononucleotide ⇌ uracil + FMNH2 + dioxygen in the intracellular. uracil,FMNH2:oxygen oxidoreductase (uracil hydroxylating, ring-opening) (EC 1.14.99.46), encoded by Pfl01_0712.
- H2O + pseudouridine 5'-phosphate(2-) ⇌ uracil + D-ribose 5-phosphate in the intracellular. uracil hydro-lyase (adding D-ribose 5-phosphate;pseudouridine-5'-phosphate-forming) (EC 3.2.-.-, 4.2.1.70), encoded by MetaCyc_GJBD_798_MONOMER.
- uridine + phosphate ⇌ uracil + alpha-D-ribose 1-phosphate(2-) in the intracellular. Uridine:phosphate alpha-D-ribosyltransferase (EC 2.4.2.2, 2.4.2.3), no gene assigned.
- H2O + (Z)-3-ureidoacrylate peracid ⇌ H(+) + (Z)-3-aminoperacrylic acid + carbamate in the intracellular. (Z)-3-ureidoacrylate-peracid amidohydrolase (EC 3.5.1.-, 3.5.1.110), no gene assigned.
- H2O + UMP(2-) ⇌ uridine + phosphate in the intracellular. Uridine 5'-monophosphate phosphohydrolase (EC 3.1.3.1, 3.1.3.2, 3.1.3.25, 3.1.3.31, 3.1.3.5, 3.1.4.16), encoded by Pfl01_1129 or Pfl01_4005.
- H(+) + ADP + UMP(2-) ⇌ uridine + ATP in the intracellular. ATP:uridine 5'-phosphotransferase (EC 2.7.1.48), no gene assigned.
- H(+) + uridine + GTP ⇌ H(+) + GDP(2-) + UMP(2-) in the intracellular. GTP:uridine 5'-phosphotransferase (EC 2.7.1.48), no gene assigned.
- H(+) + cytidine + GTP ⇌ H(+) + GDP(2-) + CMP in the intracellular. GTP:cytidine 5'-phosphotransferase (EC 2.7.1.-, 2.7.1.48), no gene assigned.
- H2O + UDP-D-glucose(2-) ⇌ 2 H(+) + UMP(2-) + alpha-D-glucose 1-phosphate(2-) in the intracellular. UDP-glucose glucophosphohydrolase (EC 3.6.1.45, 3.6.1.8, 3.6.1.9), encoded by Pfl01_4216.
- UDP + H2O ⇌ H(+) + UMP(2-) + phosphate in the intracellular. UDP phosphohydrolase (EC 3.1.3.31, 3.6.1.15, 3.6.1.22, 3.6.1.42, 3.6.1.5, 3.6.1.6, 3.6.1.9, 3.6.4.9), no gene assigned.
- H2O + CMP ⇌ cytidine + phosphate in the intracellular. Cytidine-5'-monophosphate phosphohydrolase (EC 3.1.3.1, 3.1.3.2, 3.1.3.5), encoded by Pfl01_1129 or Pfl01_4005.
- H(+) + CMP + ADP ⇌ ATP + cytidine in the intracellular. ATP:cytidine 5'-phosphotransferase (EC 2.7.1.-, 2.7.1.48, 2.7.1.76), no gene assigned.
- H(+) + pseudouridine 5'-phosphate(2-) + ADP ⇌ ATP + pseudouridine in the intracellular. ATP:pseudouridine 5'-phosphotransferase (EC 2.7.1.83), no gene assigned.
- H(+) + CDP + ATP ⇌ CTP(3-) + ADP in the intracellular. ATP:CDP phosphotransferase (EC 2.7.4.3, 2.7.4.6), encoded by Pfl01_4605 or MetaCyc_GJBD_4671_MONOMER.
- H2O + CTP(3-) ⇌ H(+) + CDP + phosphate in the intracellular. CTP phosphohydrolase (EC 3.1.3.2, 3.1.3.8, 3.1.4.16, 3.1.4.37, 3.6.1.15, 3.6.1.28, 3.6.1.3, 3.6.1.5, 3.6.1.6, 3.6.1.9, 3.6.3.44, 3.6.4.1, 3.6.4.12, 3.6.4.13, 3.6.4.2, 3.6.4.8, 3.6.4.9), no gene assigned.
- CDP + ADP ⇌ ATP + CMP in the intracellular. ATP:CMP phosphotransferase (EC 2.7.4.14, 2.7.4.25, 2.7.4.3), encoded by Pfl01_4073 or MetaCyc_GJBD_4127_MONOMER.
- H2O + CDP ⇌ H(+) + CMP + phosphate in the intracellular. CDP phosphohydrolase (EC 3.1.3.2, 3.1.3.31, 3.1.4.16, 3.1.4.37, 3.6.1.15, 3.6.1.5, 3.6.1.6, 3.6.1.9, 3.6.4.9), no gene assigned.

Genes: Pfl01_4246, Pfl01_4295, MetaCyc_GJBD_4306_MONOMER, MetaCyc_GJBD_4360_MONOMER, Pfl01_1103, Pfl01_4073, MetaCyc_GJBD_1122_MONOMER, MetaCyc_GJBD_4127_MONOMER, Pfl01_0766, Pfl01_0767, MetaCyc_GJBD_4004_MONOMER, MetaCyc_GJBD_781_MONOMER, MetaCyc_GJBD_782_MONOMER, Pfl01_5314, MetaCyc_GJBD_5403_MONOMER, Pfl01_4519, Pfl01_5315, Pfl01_5663, MetaCyc_GJBD_4585_MONOMER, MetaCyc_GJBD_5404_MONOMER, MetaCyc_GJBD_5750_MONOMER, Pfl01_1786, MetaCyc_GJBD_1814_MONOMER, Pfl01_5544, MetaCyc_GJBD_5632_MONOMER, Pfl01_0783, Pfl01_5055, Pfl01_5085, Pfl01_5086, Pfl01_5550, Pfl01_4605, MetaCyc_GJBD_4671_MONOMER, Pfl01_1202, Pfl01_1119, MetaCyc_GJBD_1138_MONOMER, Pfl01_4728, Pfl01_5313, MetaCyc_GJBD_4796_MONOMER, MetaCyc_GJBD_5402_MONOMER, Pfl01_1129, Pfl01_4005, Pfl01_3443, MetaCyc_GJBD_3491_MONOMER, Pfl01_3441, MetaCyc_GJBD_3489_MONOMER, Pfl01_3146, Pfl01_3779, MetaCyc_GJBD_3194_MONOMER, Pfl01_0887, MetaCyc_GJBD_1223_MONOMER, Pfl01_0002, Pfl01_0056, Pfl01_0988, Pfl01_1116, Pfl01_1805, Pfl01_2187, Pfl01_4151, Pfl01_4924, Pfl01_4959, Pfl01_5186, Pfl01_5541, Pfl01_5326, MetaCyc_GJBD_5629_MONOMER, Pfl01_4152, Pfl01_5373, MetaCyc_GJBD_5462_MONOMER, MetaCyc_GJBD_4206_MONOMER, Pfl01_4196, MetaCyc_GJBD_4256_MONOMER, Pfl01_4216, Pfl01_0712, MetaCyc_GJBD_798_MONOMER, MetaCyc_GJBD_567_MONOMER, MetaCyc_GJBD_2416_MONOMER